Path2Models BMID000000141673: D-Glutamine and D-glutamate metabolism
Organism: Brucella abortus A13334
7 reactions and 13 genes.
The model assigns no subsystems; reactions are grouped by the KEGG pathway of their KEGG reaction, so a group may be only a fragment of its pathway. Arrows are two-way because the pipeline did not curate directions.

1. L-Glutamine amidohydrolase (MNXR32746_i), EC 1.4.1.13, 1.4.7.1, 3.5.1.2, 3.5.1.38, 4.3.3.6, 6.3.5.4, 6.3.5.5
   H2O + L-glutamine zwitterion <=> NH4(+) + L-glutamate  (intracellular)
   Genes: BAA13334_II01566 or BAA13334_I02373 or BAA13334_II00967 or BAA13334_II01024

2. L-glutamate:NAD+ oxidoreductase (deaminating) (MNXR32818_i), EC 1.4.1.2, 1.4.1.3, 1.4.1.4
   H2O + NAD(+) + L-glutamate <=> H(+) + NADH(2-) + NH4(+) + 2-oxoglutarate  (intracellular)
   Genes: BAA13334_I01076 or BAA13334_I00098 or BAA13334_I01584 or BAA13334_I03473 or BAA13334_II00294 or BAA13334_II00295

3. L-Glutamate:NADP+ oxidoreductase (deaminating) (MNXR33333_i), EC 1.4.1.13, 1.4.1.2, 1.4.1.3, 1.4.1.4
   H2O + NADP(+) + L-glutamate <=> H(+) + NH4(+) + 2-oxoglutarate + NADPH  (intracellular)
   Genes: BAA13334_I00098 or BAA13334_I01076 or BAA13334_I01584 or BAA13334_I03473 or BAA13334_II00294 or BAA13334_II00295

4. D-Glutamine amidohydrolase (MNXR6613_i), EC 3.5.1.2, 3.5.1.35, 3.5.1.38
   NH4(+) + D-glutamate <=> D-glutamine + H2O  (intracellular)
   Genes: BAA13334_II01566

5. glutamate racemase (MNXR31606_i), EC 5.1.1.3
   L-glutamate <=> D-glutamate  (intracellular)
   Genes: BAA13334_I02068

6. UDP-N-acetylmuramoyl-L-alanine:D-glutamate ligase(ADP-forming) (MNXR5205_i), EC 6.3.2.9
   H(+) + ADP + phosphate + UDP-N-acetylmuramoyl-L-alanyl-D-glutamate(4-) <=> UDP-N-acetylmuramoyl-L-alaninate(3-) + ATP + D-glutamate  (intracellular)
   Genes: BAA13334_I01684

7. UDP-N-acetylmuramate:L-alanine ligase (ADP-forming) (MNXR55986_i), EC 6.3.2.8
   H(+) + UDP-N-acetylmuramoyl-L-alaninate(3-) + ADP + phosphate <=> ATP + L-alanine zwitterion + UDP-N-acetyl-alpha-D-muramate  (intracellular)
   Genes: BAA13334_I01688

Genes: BAA13334_I01076, BAA13334_I00098, BAA13334_I01584, BAA13334_I03473, BAA13334_II00294, BAA13334_II00295, BAA13334_II01566, BAA13334_I02373, BAA13334_II00967, BAA13334_II01024, BAA13334_I01688, BAA13334_I01684, BAA13334_I02068